Glyoxylate and dicarboxylate metabolism in Cellulomonas flavigena DSM 20109
Subsystem of KBase model GCF_000092865.1, a genome-scale metabolic model of Cellulomonas flavigena DSM 20109. It holds 9 reactions and 12 genes.
The model file names no subsystems; reactions are grouped by the subsystem or pathway that their identifiers have in BiGG, VMH, KEGG or MetaCyc, so a group may be only a fragment of its pathway.

- Isocitrate ⇌ Succinate + Glyoxalate in the cytosol. isocitrate glyoxylate-lyase (succinate-forming) (EC 4.1.3.1), encoded by CFLA_RS00380.
- H2O + NAD + Glyoxalate ⇌ NADH + 2 H+ + Oxalate in the cytosol. aldehyde dehydrogenase (glyoxylate, NAD), encoded by CFLA_RS13025.
- 4-Hydroxy-2-oxoglutarate ⇌ Pyruvate + Glyoxalate in the cytosol. 4-hydroxy-2-oxoglutarate glyoxylate-lyase (pyruvate-forming) (EC 4.1.3.16, 4.1.3.42), encoded by CFLA_RS15220.
- 2 H2O2 → 2 H2O + O2 in the cytosol. hydrogen-peroxide:hydrogen-peroxide oxidoreductase (EC 1.11.1.21, 1.11.1.6), encoded by CFLA_RS08185 and CFLA_RS14785.
- H2O + 10-Formyltetrahydrofolate → Formate + H+ + Tetrahydrofolate in the cytosol. 10-Formyltetrahydrofolate amidohydrolase (EC 3.5.1.10), encoded by CFLA_RS12670.
- NAD + Formate → NADH + CO2 in the cytosol. Formate:NAD+ oxidoreductase (EC 1.17.1.9, 1.2.1.2), encoded by CFLA_RS10715 or CFLA_RS10710.
- H2O + 2-Phosphoglycolate → Phosphate + Glycolate in the cytosol. 2-Phosphoglycolate phosphohydrolase (EC 3.1.3.18), encoded by CFLA_RS07335 and CFLA_RS18315 and CFLA_RS07330.
- O2 + Glycolate → H2O2 + Glyoxalate in the cytosol. Glycolate:oxygen 2-oxidoreductase (EC 1.1.3.15), encoded by CFLA_RS10780.
- H2O + NAD + Glycolaldehyde → NADH + 2 H+ + Glycolate in the cytosol. glycolaldehyde:NAD+ oxidoreductase (EC 1.2.1.21), no gene assigned.